Path2Models BMID000000142051: Lipopolysaccharide biosynthesis
Organism: Chlamydia psittaci GR9
10 reactions and 9 genes.
The model assigns no subsystems; reactions are grouped by the KEGG pathway of their KEGG reaction, so a group may be only a fragment of its pathway. Arrows are two-way because the pipeline did not curate directions.

reaction | equation | compartment | EC | gene rule | PMID
MNXR37169_i: R05146 | (KDO)2-(lauroyl)-lipid IVA + holo-[acyl-carrier protein] <=> a dodecanoyl-[acp] + (KDO)2-lipid IVA | intracellular | 2.3.1.- | B598_0718 | -
MNXR3620_i: CMP-3-deoxy-D-manno-oct-2-ulosonate:(KDO)-lipid IVA 3-deoxy-D-manno-oct-2-ulosonate transferase | H(+) + CMP + (KDO)2-lipid IVA <=> (KDO)-lipid IVA + CMP-3-deoxy-D-manno-octulosonate | intracellular | 2.4.99.13 | B598_0655 | -
MNXR3174_i: CTP:3-deoxy-D-manno-octulosonate cytidylyltransferase | H(+) + diphosphate(3-) + CMP-3-deoxy-D-manno-octulosonate <=> CTP(3-) + 3-deoxy-D-manno-octulosonate | intracellular | 2.7.7.38 | B598_0637 | -
MNXR3619_i: CMP-3-deoxy-D-manno-oct-2-ulosonate:lipid IVA 3-deoxy-D-manno-oct-2-ulosonate transferase | H(+) + (KDO)-lipid IVA + CMP <=> lipid IVA(4-) + CMP-3-deoxy-D-manno-octulosonate | intracellular | 2.4.99.12 | B598_0655 | -
MNXR5010_i: ATP:2,3,2',3'-tetrakis(3-hydroxytetradecanoyl)-D-glucosaminyl-beta-D-1,6-glucosaminyl-alpha-phosphate 4-O'-phosphotransferase | H(+) + lipid IVA(4-) + ADP <=> lipid A disaccharide + ATP | intracellular | 2.7.1.130 | B598_0245 | -
MNXR55674_i: UDP-2,3-bis(3-hydroxytetradecanoyl)glucosamine:2,3-bis-(3-hydroxytetradecanoyl)-alpha-D-glucosaminyl-1-phosphate 2,3-bis(3-hydroxytetradecanoyl)-glucosaminyltransferase | H(+) + lipid A disaccharide + UDP <=> UDP-2,3-bis(3-hydroxytetradecanoyl)-D-glucosamine(2-) + lipid X(2-) | intracellular | 2.4.1.182 | B598_0841 | -
MNXR36061_i: (3R)-3-hydroxymyristoyl-[acyl-carrier protein]:UDP-3-O-[(3R)-3-hydroxymyristoyl]-alpha-D-glucosamine N-acetyltransferase | UDP-2,3-bis(3-hydroxytetradecanoyl)-D-glucosamine(2-) + holo-[acyl-carrier protein] <=> (3R)-3-Hydroxytetradecanoyl-[acyl-carrier protein] + UDP-3-O-[(3R)-3-hydroxytetradecanoyl]-D-glucosamine(1-) | intracellular | 2.3.1.191 | B598_0527 | -
MNXR36064_i: (R)-3-Hydroxytetradecanoly-[acyl-carrier-protein]:UDP-N-acetyl-glucosamine 3-O-(3-hydroxytetradecanoyl)transferase | UDP-3-O-[(3R)-3-hydroxytetradecanoyl]-N-acetyl-alpha-D-glucosamine + holo-[acyl-carrier protein] <=> (3R)-3-Hydroxytetradecanoyl-[acyl-carrier protein] + UDP-N-acetyl-alpha-D-glucosamine(2-) | intracellular | 2.3.1.129 | B598_0105 | -
MNXR56025_i: UDP-3-O-[(3R)-3-hydroxymyristoyl]-N-acetylglucosamine amidohydrolase | H2O + UDP-3-O-[(3R)-3-hydroxytetradecanoyl]-N-acetyl-alpha-D-glucosamine <=> UDP-3-O-[(3R)-3-hydroxytetradecanoyl]-D-glucosamine(1-) + acetate | intracellular | 3.5.1.108 | B598_0103 | -
MNXR3176_i: phosphoenolpyruvate:D-arabinose-5-phosphate C-(1-carboxyvinyl)transferase (phosphate-hydrolysing, 2-carboxy-2-oxoethyl-forming) | D-arabinose 5-phosphate + H2O + phosphoenolpyruvate <=> 8-phosphonato-3-deoxy-D-manno-oct-2-ulosonate(3-) + phosphate | intracellular | 2.5.1.55, 4.1.2.16 | B598_0027 | -

Genes: B598_0637, B598_0245, B598_0841, B598_0718, B598_0655, B598_0027, B598_0527, B598_0103, B598_0105